Lipoic acid metabolism in Pseudomonas putida (strain KT2440)
Subsystem of Path2Models BMID000000141875, a genome-scale metabolic model of Pseudomonas putida (strain KT2440). It holds 4 reactions and 2 genes.
The model assigns no subsystems; reactions are grouped by the KEGG pathway of their KEGG reaction, so a group may be only a fragment of its pathway. Arrows are two-way because the pipeline did not curate directions.

1. protein N6-(octanoyl)lysine:sulfur sulfurtransferase (MNXR60506_i), EC 2.8.1.8
   2 5'-deoxyadenosine + 2 L-methionine zwitterion + a [lipoyl-carrier protein] N6-lipoyl-L-lysine ⇌ 2 S-adenosyl-L-methionine + Protein N6-(octanoyl)lysine + 2 a sulfur acceptor  (intracellular)
   Genes: PP_4800

2. octanoyl-[acp]:protein N6-octanoyltransferase (MNXR48828_i), EC 2.3.1.181
   apoprotein + octanoyl-[acyl-carrier protein] ⇌ Protein N6-(octanoyl)lysine + holo-[acyl-carrier protein]  (intracellular)
   Genes: PP_4801

3. lipoyl-[acp]:protein N6-lipoyltransferase (MNXR60508_i), EC 2.3.1.181
   holo-[acyl-carrier protein] + a [lipoyl-carrier protein] N6-lipoyl-L-lysine ⇌ Lipoyl-[acp] + apoprotein  (intracellular)
   Genes: PP_4801

4. octanoyl-[acp]:sulfur sulfurtransferase (MNXR60507_i), EC 2.8.1.8
   2 5'-deoxyadenosine + 2 L-methionine zwitterion + Lipoyl-[acp] ⇌ 2 S-adenosyl-L-methionine + 2 a sulfur acceptor + octanoyl-[acyl-carrier protein]  (intracellular)
   Genes: PP_4800

Genes: PP_4800, PP_4801